A KEGG organism pathway
Organism: Pedobacter sp. D749 (Prokaryotes > Bacteria > Bacteroidota > Pedobacter)
Genes are placed on KEGG's reference pathway by orthology. The organism may not use every step.
Only part of this genome's gene assignments is listed here.

[Genes]
  KYH19_02250: NADP-dependent isocitrate dehydrogenase [K00031; EC 1.1.1.42]
  KYH19_10650: long-chain fatty acid--CoA ligase [K01897; EC 6.2.1.3]
  KYH19_21735: superoxide dismutase [K04564; EC 1.15.1.1]

Name of this pathway: Peroxisome - Pedobacter sp. D749
KEGG pathway pev04146
Class: Cellular Processes > Transport and catabolism
